One subsystem of iTSA525 (Wheaties91/ctherm_tsacch_coculture), a genome-scale metabolic model of an organism or community that the file does not name: 10 reactions and 27 genes.

1. ATP synthase (four protons for one ATP), EC 3.6.3.14
   ADP [cytoplasm] + Phosphate [cytoplasm] + 4 H+ [extracellular] ⇌ 3 H+ [cytoplasm] + ATP [cytoplasm] + H2O [cytoplasm]
   Genes: ATP_synthase_subunit_alpha

2. biotin-[acetyl-CoA-carboxylase] ligase, EC 6.3.4.15
   H+ + ATP + Biotin → Diphosphate + Biotinyl-5'-AMP  (cytoplasm)
   Genes: BirA_bifunctional_protein,_biotin_operon_repressor,_biotin/acetyl__CoA__carboxylase_ligase

3. NADH dehydrogenase (ubiquinone-8), EC 1.6.5.3
   Nicotinamide adenine dinucleotide - reduced + H+ + Ubiquinone-8 → Nicotinamide adenine dinucleotide + Ubiquinol-8  (cytoplasm)
   Genes: Respiratory__chain_NADH_dehydrogenase_domain_51_kDa_subunit

4. Bifurcating ferredoxin-NAD(P) oxidoreductase
   H+ + Nicotinamide adenine dinucleotide - reduced + 2 Nicotinamide adenine dinucleotide phosphate + ferredoxin (reduced) 2[4Fe-4S] → Nicotinamide adenine dinucleotide + 2 Nicotinamide adenine dinucleotide phosphate - reduced + ferredoxin (oxidized) 2[4Fe-4S]  (cytoplasm)
   Genes: glutamate_synthase_NADPH,_homotetrameric or oxidoreductase_FAD/NADP__binding_domain_protein

5. Bifurcating hydrogenase
   Nicotinamide adenine dinucleotide - reduced + 3 H+ + ferredoxin (reduced) 2[4Fe-4S] → Nicotinamide adenine dinucleotide + ferredoxin (oxidized) 2[4Fe-4S] + 2 H2  (cytoplasm)
   Genes: hydrogenase,_Fe__only and Respiratory__chain_NADH_dehydrogenase_domain_51_kDa_subunit and hypothetical_protein_2128 and histidine_kinase and NADH_dehydrogenase_ubiquinone_24_kDa_subunit and PHP_domain_protein and DRTGG_domain_protein and 4Fe__4S_ferredoxin_iron__sulfur_binding_domain__containing_protein_2133 Closed in the default model.

6. Energy conserving hydrogenase, hydrogen transporting, EC 1.12.7.2
   3 H+ [cytoplasm] + ferredoxin (reduced) 2[4Fe-4S] [cytoplasm] → H+ [extracellular] + ferredoxin (oxidized) 2[4Fe-4S] [cytoplasm] + H2 [cytoplasm]
   Genes: NADH/Ubiquinone/plastoquinone_complex_I and respiratory__chain_NADH_dehydrogenase_subunit_1 and NADH_ubiquinone_oxidoreductase_20_kDa_subunit and NADH_dehydrogenase_ubiquinone_30_kDa_subunit and NADH__ubiquinone_oxidoreductase_chain_49kDa and 4Fe__4S_ferredoxin_iron__sulfur_binding_domain__containing_protein_0680 and hydrogenase_nickel_incorporation_protein_hypA and hydrogenase_accessory_protein_HypB and NiFe_hydrogenase_maturation_protein_HypF and hydrogenase_assembly_chaperone_hypC/hupF and hydrogenase_expression/formation_protein_HypD

7. Energy conserving hydrogenase, sodium transporting, EC 1.12.7.2
   2 H+ [cytoplasm] + Na plus c [cytoplasm] + ferredoxin (reduced) 2[4Fe-4S] [cytoplasm] → Na plus e [extracellular] + ferredoxin (oxidized) 2[4Fe-4S] [cytoplasm] + H2 [cytoplasm]
   Genes: NADH/Ubiquinone/plastoquinone_complex_I and respiratory__chain_NADH_dehydrogenase_subunit_1 and NADH_ubiquinone_oxidoreductase_20_kDa_subunit and NADH_dehydrogenase_ubiquinone_30_kDa_subunit and NADH__ubiquinone_oxidoreductase_chain_49kDa and 4Fe__4S_ferredoxin_iron__sulfur_binding_domain__containing_protein_0680 and hydrogenase_nickel_incorporation_protein_hypA and hydrogenase_accessory_protein_HypB and NiFe_hydrogenase_maturation_protein_HypF and hydrogenase_assembly_chaperone_hypC/hupF and hydrogenase_expression/formation_protein_HypD

8. Ferredoxin hydrogenase, EC 1.12.7.2
   2 H+ + ferredoxin (reduced) 2[4Fe-4S] → ferredoxin (oxidized) 2[4Fe-4S] + H2  (cytoplasm)
   Genes: hypothetical_protein_1550 and putative_PAS/PAC_sensor_protein and Stage_II_sporulation_protein_E and hydrogenase_large_subunit_domain_protein

9. NADPH hydrogenase, EC 1.12.1.3
   Nicotinamide adenine dinucleotide phosphate - reduced + H+ → Nicotinamide adenine dinucleotide phosphate + H2  (cytoplasm)
   Genes: hydrogenase,_Fe__only and Respiratory__chain_NADH_dehydrogenase_domain_51_kDa_subunit and hypothetical_protein_2128 and histidine_kinase and NADH_dehydrogenase_ubiquinone_24_kDa_subunit and PHP_domain_protein and DRTGG_domain_protein and 4Fe__4S_ferredoxin_iron__sulfur_binding_domain__containing_protein_2133

10. NADH hydrogenase, EC 1.12.1.3
   Nicotinamide adenine dinucleotide - reduced + H+ → Nicotinamide adenine dinucleotide + H2  (cytoplasm)
   Genes: hydrogenase,_Fe__only and Respiratory__chain_NADH_dehydrogenase_domain_51_kDa_subunit and hypothetical_protein_2128 and histidine_kinase and NADH_dehydrogenase_ubiquinone_24_kDa_subunit and PHP_domain_protein and DRTGG_domain_protein and 4Fe__4S_ferredoxin_iron__sulfur_binding_domain__containing_protein_2133

Subsystem: Oxidative phosphorylation